Pathway: Biosynthesis of cofactors - Halomicronema hongdechloris (part 1 of 2)
KEGG pathway hhg01240
Organism: Halomicronema hongdechloris (Prokaryotes > Bacteria > Cyanobacteriota > Halomicronema)
The steps and any description are KEGG's general ones. This genome's genes are matched to them by orthology.
Only part of this genome's gene assignments is listed here.
Class: Pathway map

Heme biosynthesis, plants and bacteria, glutamate => heme (module M00121, complete in this genome)
1) L-Glutamate => L-Glutamyl-tRNA(Glu). tRNA(Glu) + L-Glutamate + ATP <=> L-Glutamyl-tRNA(Glu) + Diphosphate + AMP (R05578, EC 6.1.1.17). Catalysed by glutamyl-tRNA synthetase: gltX_2 (XM38_024320).
2) L-Glutamyl-tRNA(Glu) => (S)-4-Amino-5-oxopentanoate. L-Glutamyl-tRNA(Glu) + NADPH + H+ <=> (S)-4-Amino-5-oxopentanoate + tRNA(Glu) + NADP+ (R04109, EC 1.2.1.70). Catalysed by glutamyl-tRNA reductase: hemA (XM38_011350).
3) (S)-4-Amino-5-oxopentanoate => 5-Aminolevulinate. 5-Aminolevulinate <=> (S)-4-Amino-5-oxopentanoate (R02272, EC 5.4.3.8). Catalysed by glutamate-1-semialdehyde 2,1-aminomutase: hemL_3 (XM38_048830).
4) 5-Aminolevulinate => Porphobilinogen. 2 5-Aminolevulinate <=> Porphobilinogen + 2 H2O (R00036, EC 4.2.1.24). Catalysed by porphobilinogen synthase: hemB_1 (XM38_046950), hemB_2 (XM38_053140).
5) Porphobilinogen => Hydroxymethylbilane. 4 Porphobilinogen + H2O <=> Hydroxymethylbilane + 4 Ammonia (R00084, EC 2.5.1.61). Catalysed by hydroxymethylbilane synthase: hemC (XM38_041590).
6) Hydroxymethylbilane => Uroporphyrinogen III. Hydroxymethylbilane <=> Uroporphyrinogen III + H2O (R03165, EC 4.2.1.75). Catalysed by uroporphyrinogen III methyltransferase / synthase: XM38_036270.
7) Uroporphyrinogen III => Coproporphyrinogen III. Uroporphyrinogen III <=> Coproporphyrinogen III + 4 CO2 (R03197, EC 4.1.1.37). Catalysed by uroporphyrinogen decarboxylase: hemE (XM38_018650).
8) Coproporphyrinogen III => Protoporphyrinogen IX. Coproporphyrinogen III + Oxygen <=> Protoporphyrinogen IX + 2 CO2 + 2 H2O (R03220, EC 1.3.3.3). Catalysed by coproporphyrinogen III oxidase: hemF (XM38_016330).
9) Protoporphyrinogen IX => Protoporphyrin. Protoporphyrinogen IX + 3 Acceptor <=> Protoporphyrin + 3 Reduced acceptor (R12605, EC 1.3.99.-). Catalysed by protoporphyrinogen IX oxidase: hemJ (XM38_042440).
10) Protoporphyrin => Heme. Reaction R00310.

Pyrimidine ribonucleotide biosynthesis, UMP => UDP/UTP,CDP/CTP (module M00052, complete in this genome)
1) UMP <=> UDP. ATP + UMP <=> ADP + UDP (R00158, EC 2.7.4.22). Catalysed by uridylate kinase: pyrH (XM38_022880).
2) UDP <=> UTP. ATP + UDP <=> ADP + UTP (R00156, EC 2.7.4.6). Catalysed by nucleoside-diphosphate kinase: ndk (XM38_017860).
3) UTP => CTP. ATP + UTP + Ammonia <=> ADP + Orthophosphate + CTP (R00571, EC 6.3.4.2). Catalysed by CTP synthase: pyrG (XM38_026760). Alternatively: ATP + UTP + L-Glutamine + H2O <=> ADP + Orthophosphate + CTP + L-Glutamate (R00573, EC 6.3.4.2). Catalysed by CTP synthase: pyrG.
4) CTP <=> CDP. ATP + CDP <=> ADP + CTP (R00570, EC 2.7.4.6). Catalysed by nucleoside-diphosphate kinase: ndk.

NAD biosynthesis, aspartate => quinolinate => NAD (module M00115, complete in this genome)
1) L-Aspartate => Iminoaspartate. L-Aspartate + Oxygen <=> Iminoaspartate + Hydrogen peroxide (R00481, EC 1.4.3.16). Catalysed by L-aspartate oxidase: nadB (XM38_002190).
2) Iminoaspartate => Quinolinate. Quinolinate + 2 H2O + Orthophosphate <=> Iminoaspartate + Glycerone phosphate (R04292, EC 2.5.1.72). Catalysed by quinolinate synthase: nadA (XM38_030370).
3) Quinolinate => Nicotinate D-ribonucleotide. Nicotinate D-ribonucleotide + Diphosphate + CO2 <=> Quinolinate + 5-Phospho-alpha-D-ribose 1-diphosphate (R03348, EC 2.4.2.19). Catalysed by nicotinate-nucleotide pyrophosphorylase (carboxylating): nadC (XM38_048900).
4) Nicotinate D-ribonucleotide => Deamino-NAD+. ATP + Nicotinate D-ribonucleotide <=> Diphosphate + Deamino-NAD+ (R03005, EC 2.7.7.18). Catalysed by nicotinate-nucleotide adenylyltransferase: nadD (XM38_036330).
5) Deamino-NAD+ => NAD+. ATP + Deamino-NAD+ + L-Glutamine + H2O <=> AMP + Diphosphate + NAD+ + L-Glutamate (R00257, EC 6.3.5.1). Catalysed by NAD+ synthase (glutamine-hydrolysing): nadE_1 (XM38_036300).

Coenzyme A biosynthesis, pantothenate => CoA (module M00120, complete in this genome)
1) Pantothenate => D-4'-Phosphopantothenate. ATP + Pantothenate <=> ADP + D-4'-Phosphopantothenate (R03018, EC 2.7.1.33). Catalysed by type III pantothenate kinase: coaX (XM38_046230).
2) D-4'-Phosphopantothenate => (R)-4'-Phosphopantothenoyl-L-cysteine. CTP + D-4'-Phosphopantothenate + L-Cysteine <=> CMP + Diphosphate + (R)-4'-Phosphopantothenoyl-L-cysteine (R04231, EC 6.3.2.5). Catalysed by phosphopantothenoylcysteine decarboxylase / phosphopantothenate---cysteine ligase: coaBC (XM38_018170).
3) (R)-4'-Phosphopantothenoyl-L-cysteine => Pantetheine 4'-phosphate. (R)-4'-Phosphopantothenoyl-L-cysteine <=> Pantetheine 4'-phosphate + CO2 (R03269, EC 4.1.1.36). Catalysed by phosphopantothenoylcysteine decarboxylase / phosphopantothenate---cysteine ligase: coaBC.
4) Pantetheine 4'-phosphate => Dephospho-CoA. ATP + Pantetheine 4'-phosphate <=> Diphosphate + Dephospho-CoA (R03035, EC 2.7.7.3). Catalysed by pantetheine-phosphate adenylyltransferase: coaD (XM38_051580).
5) Dephospho-CoA => CoA. ATP + Dephospho-CoA <=> ADP + CoA (R00130, EC 2.7.1.24). Catalysed by dephospho-CoA kinase: coaE (XM38_020080).

Molybdenum cofactor biosynthesis, GTP => molybdenum cofactor (module M00880, complete in this genome)
1) GTP => (8S)-3',8-Cyclo-7,8-dihydroguanosine 5'-triphosphate. GTP + S-Adenosyl-L-methionine + Reduced acceptor <=> (8S)-3',8-Cyclo-7,8-dihydroguanosine 5'-triphosphate + 5'-Deoxyadenosine + L-Methionine + Acceptor (R09394, EC 4.1.99.22). Catalysed by GTP 3',8-cyclase: moaA_1 (XM38_025440).
2) (8S)-3',8-Cyclo-7,8-dihydroguanosine 5'-triphosphate => Precursor Z. (8S)-3',8-Cyclo-7,8-dihydroguanosine 5'-triphosphate + H2O <=> Precursor Z + Diphosphate (R11372, EC 4.6.1.17). Catalysed by cyclic pyranopterin monophosphate synthase: moaC (XM38_001620).
3) Precursor Z => Molybdopterin. Precursor Z + 2 Thiocarboxy-[sulfur-carrier protein] <=> Molybdopterin + 2 Sulfur-carrier protein (R09395, EC 2.8.1.12). Catalysed by molybdopterin synthase catalytic subunit: moaE (XM38_031850).
4) Molybdopterin => Adenylated molybdopterin. ATP + Molybdopterin <=> Diphosphate + Adenylated molybdopterin (R09726, EC 2.7.7.75). Catalysed by molybdopterin adenylyltransferase: moaB (XM38_026900).
5) Adenylated molybdopterin => Molybdoenzyme molybdenum cofactor. Adenylated molybdopterin + Molybdate <=> Molybdoenzyme molybdenum cofactor + AMP + H2O (R09735, EC 2.10.1.1). Catalysed by molybdopterin molybdotransferase: moeA (XM38_026520).

Biotin biosynthesis, BioU pathway, pimeloyl-ACP/CoA => biotin (module M00950, complete in this genome)
1) Pimeloyl-[acyl-carrier protein] => 8-Amino-7-oxononanoate. Pimeloyl-[acyl-carrier protein] + L-Alanine <=> 8-Amino-7-oxononanoate + Acyl-carrier protein + CO2 (R10124, EC 2.3.1.47). Catalysed by 8-amino-7-oxononanoate synthase: bioF (XM38_047290).
2) New starting compound: Pimeloyl-CoA => 8-Amino-7-oxononanoate. Pimeloyl-CoA + L-Alanine <=> 8-Amino-7-oxononanoate + CoA + CO2 (R03210, EC 2.3.1.47). Catalysed by 8-amino-7-oxononanoate synthase: bioF.
3) 8-Amino-7-oxononanoate => 8-Amino-7-(carboxyamino)nonanoate. 8-Amino-7-oxononanoate + Protein lysine + CO2 <=> 8-Amino-7-(carboxyamino)nonanoate + [Protein]-(S)-2-amino-6-oxohexanoate (R12935, EC 2.6.1.121). Catalysed by 8-amino-7-oxononanoate carboxylating dehydrogenase: gdhA (XM38_052210).
4) 8-Amino-7-(carboxyamino)nonanoate => Dethiobiotin. 8-Amino-7-(carboxyamino)nonanoate + ATP <=> Dethiobiotin + ADP + Orthophosphate (R12934, EC 6.3.3.3). Catalysed by dethiobiotin synthetase: bioD (XM38_010690).
5) Dethiobiotin => Biotin. Dethiobiotin + Sulfur donor + 2 S-Adenosyl-L-methionine + 2 e- + 2 H+ <=> Biotin + 2 L-Methionine + 2 5'-Deoxyadenosine (R01078, EC 2.8.1.6). Catalysed by biotin synthase: bioB (XM38_046260).

Adenine ribonucleotide biosynthesis, IMP => ADP,ATP (module M00049, complete in this genome)
1) IMP => N6-(1,2-Dicarboxyethyl)-AMP. GTP + IMP + L-Aspartate <=> GDP + Orthophosphate + N6-(1,2-Dicarboxyethyl)-AMP (R01135, EC 6.3.4.4). Catalysed by adenylosuccinate synthase: purA (XM38_049260).
2) N6-(1,2-Dicarboxyethyl)-AMP => AMP. N6-(1,2-Dicarboxyethyl)-AMP <=> Fumarate + AMP (R01083, EC 4.3.2.2). Catalysed by adenylosuccinate lyase: purB (XM38_015030).
3) AMP => ADP. ATP + AMP <=> 2 ADP (R00127, EC 2.7.4.3). Catalysed by adenylate kinase: adk1 (XM38_052730).
4) ADP => ATP. ATP + NDP <=> ADP + Nucleoside triphosphate (R00331, EC 2.7.4.6). Catalysed by nucleoside-diphosphate kinase: ndk.

Lipoic acid biosynthesis, plants and bacteria, octanoyl-ACP => dihydrolipoyl-E2/H (module M00881, complete in this genome)
1) Octanoyl-[acp] => [Lipoyl-carrier protein E2]-N6-octanoyl-L-lysine. Octanoyl-[acp] + Lipoyl-carrier protein E2 <=> [Lipoyl-carrier protein E2]-N6-octanoyl-L-lysine + Acyl-carrier protein (R12427, EC 2.3.1.181). Catalysed by lipoyl(octanoyl) transferase: lipB (XM38_040810).
2) [Lipoyl-carrier protein E2]-N6-octanoyl-L-lysine => Enzyme N6-(dihydrolipoyl)lysine. [Lipoyl-carrier protein E2]-N6-octanoyl-L-lysine + [Fe-S] cluster scaffold protein carrying a [4Fe-4S]2+ cluster + 2 S-Adenosyl-L-methionine + 2 Reduced [2Fe-2S] ferredoxin + 8 H+ <=> Enzyme N6-(dihydrolipoyl)lysine + [Fe-S] cluster scaffold protein + 2 Hydrogen sulfide + 4 Fe2+ + 2 L-Methionine + 2 5'-Deoxyadenosine + 2 Oxidized [2Fe-2S] ferredoxin (R12423, EC 2.8.1.8). Catalysed by lipoyl synthase: lipA_1 (XM38_030860), lipA_2 (XM38_047190).
3) From the substrate of step 1: Octanoyl-[acp] => [Glycine cleavage system H]-N6-octanoyl-L-lysine. Octanoyl-[acp] + Glycine cleavage system H <=> [Glycine cleavage system H]-N6-octanoyl-L-lysine + Acyl-carrier protein (R12428, EC 2.3.1.181). Catalysed by lipoyl(octanoyl) transferase: lipB.
4) [Glycine cleavage system H]-N6-octanoyl-L-lysine => Dihydrolipoylprotein. [Glycine cleavage system H]-N6-octanoyl-L-lysine + [Fe-S] cluster scaffold protein carrying a [4Fe-4S]2+ cluster + 2 S-Adenosyl-L-methionine + 2 Reduced [2Fe-2S] ferredoxin + 8 H+ <=> Dihydrolipoylprotein + [Fe-S] cluster scaffold protein + 2 Hydrogen sulfide + 4 Fe2+ + 2 L-Methionine + 2 5'-Deoxyadenosine + 2 Oxidized [2Fe-2S] ferredoxin (R12424, EC 2.8.1.8). Catalysed by lipoyl synthase: lipA_1, lipA_2.

Cobalamin biosynthesis, anaerobic, uroporphyrinogen III => sirohydrochlorin => cobyrinate a,c-diamide (module M00924, partly present)
1) Uroporphyrinogen III => Precorrin 2. 2 S-Adenosyl-L-methionine + Uroporphyrinogen III <=> 2 S-Adenosyl-L-homocysteine + Precorrin 2 (R03194, EC 2.1.1.107). Catalysed by uroporphyrin-III C-methyltransferase: XM38_037960; uroporphyrinogen III methyltransferase / synthase: XM38_036270.
2) Precorrin 2 => Sirohydrochlorin. Reaction R03947.
3) Sirohydrochlorin => Cobalt-sirohydrochlorin. Sirohydrochlorin + Cobalt ion <=> Cobalt-sirohydrochlorin + 2 H+ (R05807, EC 4.99.1.3). Catalysed by sirohydrochlorin cobaltochelatase: cbiX_1 (XM38_006540), cbiX_2 (XM38_037950).
4) Cobalt-sirohydrochlorin => Cobalt-factor III. Cobalt-sirohydrochlorin + S-Adenosyl-L-methionine <=> Cobalt-factor III + S-Adenosyl-L-homocysteine (R05808, EC 2.1.1.151). Catalysed by precorrin-2/cobalt-factor-2 C20-methyltransferase: cobI (XM38_023120).
5) Cobalt-factor III => Cobalt-precorrin 4. S-Adenosyl-L-methionine + Cobalt-factor III + Reduced acceptor <=> S-Adenosyl-L-homocysteine + Cobalt-precorrin 4 + Acceptor (R11580, EC 2.1.1.272). Catalysed by cobalt-precorrin 5A hydrolase / cobalt-factor III methyltransferase / precorrin-3B C17-methyltransferase: XM38_029830.
6) Cobalt-precorrin 4 => Cobalt-precorrin 5A. Reaction R05810.
7) Cobalt-precorrin 5A => Cobalt-precorrin 5B. Cobalt-precorrin 5A + H2O <=> Cobalt-precorrin 5B + Acetaldehyde (R07772, EC 3.7.1.12). Catalysed by cobalt-precorrin 5A hydrolase / cobalt-factor III methyltransferase / precorrin-3B C17-methyltransferase: XM38_029830.
8) Cobalt-precorrin 5B => Cobalt-precorrin 6. Cobalt-precorrin 5B + S-Adenosyl-L-methionine <=> Cobalt-precorrin 6 + S-Adenosyl-L-homocysteine (R07773, EC 2.1.1.195). Catalysed by cobalt-precorrin-5B (C1)-methyltransferase: cbiD (XM38_025430).
9) Cobalt-precorrin 6 => Cobalt-dihydro-precorrin 6. Cobalt-precorrin 6 + NADH + H+ <=> Cobalt-dihydro-precorrin 6 + NAD+ (R05812, EC 1.3.1.106). Catalysed by precorrin-6A/cobalt-precorrin-6A reductase: cbiJ (XM38_040870).
10) Cobalt-dihydro-precorrin 6 => Cobalt-precorrin 7. Cobalt-dihydro-precorrin 6 + S-Adenosyl-L-methionine <=> Cobalt-precorrin 7 + S-Adenosyl-L-homocysteine + CO2 (R07774, EC 2.1.1.196). Catalysed by precorrin-6B C5,15-methyltransferase / cobalt-precorrin-6B C5,C15-methyltransferase: cbiET (XM38_025040); cobalt-precorrin-6B (C15)-methyltransferase: cbiT (XM38_018320).
11) Cobalt-precorrin 7 => Cobalt-precorrin 8. Cobalt-precorrin 7 + S-Adenosyl-L-methionine <=> Cobalt-precorrin 8 + S-Adenosyl-L-homocysteine (R07775, EC 2.1.1.289). Catalysed by precorrin-6B C5,15-methyltransferase / cobalt-precorrin-6B C5,C15-methyltransferase: cbiET.
12) Cobalt-precorrin 8 <=> Cobyrinate (R05814, EC 5.4.99.60). Catalysed by precorrin-8X/cobalt-precorrin-8 methylmutase: cbiC_1 (XM38_025030), cbiC_2 (XM38_026830).
13) Cobyrinate => Cob(II)yrinate a,c diamide. Cobyrinate + 2 L-Glutamine + 2 ATP + 2 H2O <=> Cob(II)yrinate a,c diamide + 2 L-Glutamate + 2 ADP + 2 Orthophosphate (R05815, EC 6.3.5.11). Catalysed by cobyrinic acid a,c-diamide synthase: cbiA (XM38_008630).

Riboflavin biosynthesis, plants and bacteria, GTP => riboflavin/FMN/FAD (module M00125, partly present)
1) GTP => 2,5-Diamino-6-(5-phospho-D-ribosylamino)pyrimidin-4(3H)-one. GTP + 4 H2O <=> Formate + 2,5-Diamino-6-(5-phospho-D-ribosylamino)pyrimidin-4(3H)-one + 2 Orthophosphate (R00425, EC 3.5.4.25). Catalysed by GTP cyclohydrolase II: ribBA_2 (XM38_044780); 3,4-dihydroxy 2-butanone 4-phosphate synthase / GTP cyclohydrolase II: ribBA_1 (XM38_040310).
2) 2,5-Diamino-6-(5-phospho-D-ribosylamino)pyrimidin-4(3H)-one => 5-Amino-6-(5'-phosphoribosylamino)uracil. 2,5-Diamino-6-(5-phospho-D-ribosylamino)pyrimidin-4(3H)-one + H2O <=> 5-Amino-6-(5'-phosphoribosylamino)uracil + Ammonia (R03459, EC 3.5.4.26). Catalysed by diaminohydroxyphosphoribosylaminopyrimidine deaminase / 5-amino-6-(5-phosphoribosylamino)uracil reductase: ribD_2 (XM38_030310).
3) 5-Amino-6-(5'-phosphoribosylamino)uracil => 5-Amino-6-(5'-phospho-D-ribitylamino)uracil. 5-Amino-6-(5'-phospho-D-ribitylamino)uracil + NADP+ <=> 5-Amino-6-(5'-phosphoribosylamino)uracil + NADPH + H+ (R03458, EC 1.1.1.193). Catalysed by diaminohydroxyphosphoribosylaminopyrimidine deaminase / 5-amino-6-(5-phosphoribosylamino)uracil reductase: ribD_2.
4) 5-Amino-6-(5'-phospho-D-ribitylamino)uracil => 5-Amino-6-(1-D-ribitylamino)uracil. Reaction R07280.
5) New starting compound: D-Ribulose 5-phosphate => L-3,4-Dihydroxybutan-2-one 4-phosphate. D-Ribulose 5-phosphate <=> L-3,4-Dihydroxybutan-2-one 4-phosphate + Formate (R07281, EC 4.1.99.12). Catalysed by 3,4-dihydroxy 2-butanone 4-phosphate synthase / GTP cyclohydrolase II: ribBA_1.
6) 5-Amino-6-(1-D-ribitylamino)uracil + L-3,4-Dihydroxybutan-2-one 4-phosphate => 6,7-Dimethyl-8-(D-ribityl)lumazine. 5-Amino-6-(1-D-ribitylamino)uracil + L-3,4-Dihydroxybutan-2-one 4-phosphate <=> 6,7-Dimethyl-8-(D-ribityl)lumazine + 2 H2O + Orthophosphate (R04457, EC 2.5.1.78). Catalysed by 6,7-dimethyl-8-ribityllumazine synthase: ribH (XM38_052070).
7) 6,7-Dimethyl-8-(D-ribityl)lumazine => Riboflavin. 2 6,7-Dimethyl-8-(D-ribityl)lumazine <=> Riboflavin + 5-Amino-6-(1-D-ribitylamino)uracil (R00066, EC 2.5.1.9). Catalysed by riboflavin synthase: ribE (XM38_019310).
8) Riboflavin => FMN. ATP + Riboflavin <=> ADP + FMN (R00549, EC 2.7.1.26). Catalysed by riboflavin kinase / FMN adenylyltransferase: ribF (XM38_022480).
9) FMN => FAD. ATP + FMN <=> Diphosphate + FAD (R00161, EC 2.7.7.2). Catalysed by riboflavin kinase / FMN adenylyltransferase: ribF.

Cobalamin biosynthesis, cobyrinate a,c-diamide => cobalamin (module M00122, partly present)
1) Cob(II)yrinate a,c diamide => Adenosyl cobyrinate a,c diamide. 2 ATP + 2 Cob(II)yrinate a,c diamide + [Reduced NADPH---hemoprotein reductase] <=> 2 Triphosphate + 2 Adenosyl cobyrinate a,c diamide + [Oxidized NADPH---hemoprotein reductase] (R12184, EC 2.5.1.17). Catalysed by cob(I)alamin adenosyltransferase: btuR (XM38_005340); cob(I)alamin adenosyltransferase: cobO_1 (XM38_011990), cobO_2 (XM38_044630).
2) Adenosyl cobyrinate a,c diamide => Adenosyl cobyrinate hexaamide. Adenosyl cobyrinate a,c diamide + 4 L-Glutamine + 4 ATP + 4 H2O <=> Adenosyl cobyrinate hexaamide + 4 L-Glutamate + 4 Orthophosphate + 4 ADP (R05225, EC 6.3.5.10). Catalysed by adenosylcobyric acid synthase: cobQ_1 (XM38_020200).
3) Adenosyl cobyrinate hexaamide => Adenosyl cobinamide. ATP + Adenosyl cobyrinate hexaamide + (R)-1-Aminopropan-2-ol <=> ADP + Orthophosphate + Adenosyl cobinamide (R07302, EC 6.3.1.10). Catalysed by adenosylcobinamide-phosphate synthase: cobD (XM38_037290).
4) Adenosyl cobinamide => Adenosyl cobinamide phosphate. Adenosyl cobinamide + ATP <=> Adenosyl cobinamide phosphate + ADP (R05221, EC 2.7.1.156). Catalysed by adenosylcobinamide kinase / adenosylcobinamide-phosphate guanylyltransferase: cobP (XM38_046050). Alternatively: Adenosyl cobinamide + GTP <=> Adenosyl cobinamide phosphate + GDP (R06558, EC 2.7.1.156). Catalysed by adenosylcobinamide kinase / adenosylcobinamide-phosphate guanylyltransferase: cobP.
  Alternative to steps 3-4: Adenosyl cobyrinate hexaamide => Adenosyl cobinamide phosphate. Adenosyl cobyrinate hexaamide + D-1-Aminopropan-2-ol O-phosphate + ATP <=> Adenosyl cobinamide phosphate + ADP + Orthophosphate (R06529, EC 6.3.1.10). Catalysed by adenosylcobinamide-phosphate synthase: cobD.
5) Adenosyl cobinamide phosphate => Adenosine-GDP-cobinamide. Adenosyl cobinamide phosphate + GTP <=> Adenosine-GDP-cobinamide + Diphosphate (R05222, EC 2.7.7.62). Catalysed by adenosylcobinamide kinase / adenosylcobinamide-phosphate guanylyltransferase: cobP.
6) New starting compound: Dimethylbenzimidazole => N1-(5-Phospho-alpha-D-ribosyl)-5,6-dimethylbenzimidazole. Reaction R04148.
7) N1-(5-Phospho-alpha-D-ribosyl)-5,6-dimethylbenzimidazole => alpha-Ribazole. Reaction R04594.
8) Adenosine-GDP-cobinamide + alpha-Ribazole => Cobamide coenzyme. Cobamide coenzyme + GMP <=> Adenosine-GDP-cobinamide + alpha-Ribazole (R05223, EC 2.7.8.26). Catalysed by adenosylcobinamide-GDP ribazoletransferase: cobS (XM38_000500).

Cobalamin biosynthesis, aerobic, uroporphyrinogen III => precorrin 2 => cobyrinate a,c-diamide (module M00925, partly present)
1) Uroporphyrinogen III => Precorrin 2. Reaction R03194 (XM38_037960, XM38_036270), as in step 1 of module M00924.
2) Precorrin 2 => Precorrin 3A. S-Adenosyl-L-methionine + Precorrin 2 <=> S-Adenosyl-L-homocysteine + Precorrin 3A + H+ (R03948, EC 2.1.1.130). Catalysed by precorrin-2/cobalt-factor-2 C20-methyltransferase: cobI.
3) Precorrin 3A => Precorrin 3B. Reaction R05217.
4) Precorrin 3B => Precorrin 4. S-Adenosyl-L-methionine + Precorrin 3B <=> S-Adenosyl-L-homocysteine + Precorrin 4 (R05180, EC 2.1.1.131). Catalysed by cobalt-precorrin 5A hydrolase / cobalt-factor III methyltransferase / precorrin-3B C17-methyltransferase: XM38_029830.
5) Precorrin 4 => Precorrin 5. Reaction R05181.
6) Precorrin 5 => Precorrin 6X. Reaction R05219.
7) Precorrin 6X => Precorrin 6Y. Precorrin 6Y + NADP+ <=> Precorrin 6X + NADPH + H+ (R05150, EC 1.3.1.54). Catalysed by precorrin-6A/cobalt-precorrin-6A reductase: cbiJ.
8) Precorrin 6Y => Precorrin 8X. 2 S-Adenosyl-L-methionine + Precorrin 6Y <=> 2 S-Adenosyl-L-homocysteine + Precorrin 8X + CO2 (R05149, EC 2.1.1.132). Catalysed by precorrin-6B C5,15-methyltransferase / cobalt-precorrin-6B C5,C15-methyltransferase: cbiET.
9) Precorrin 8X <=> Hydrogenobyrinate (R05177, EC 5.4.99.61). Catalysed by precorrin-8X/cobalt-precorrin-8 methylmutase: cbiC_1, cbiC_2.
10) Hydrogenobyrinate => Hydrogenobyrinate a,c diamide. Hydrogenobyrinate + 2 L-Glutamine + 2 ATP + 2 H2O <=> Hydrogenobyrinate a,c diamide + 2 Orthophosphate + 2 L-Glutamate + 2 ADP (R05224, EC 6.3.5.9). Catalysed by cobyrinic acid a,c-diamide synthase: cbiA.
